One subsystem of Zobellia_galactanivorans_SEED_model (sandialabs/RetSynth), a genome-scale metabolic model of Zobellia galactanivorans: 7 reactions and 5 genes.
The model file names no subsystems; reactions are grouped by the subsystem or pathway that their identifiers have in BiGG, VMH, KEGG or MetaCyc, so a group may be only a fragment of its pathway.

reaction | equation | compartment | EC | gene rule | PMID
5-methyltetrahydrofolate:NADP+ oxidoreductase | NADP + 5-Methyltetrahydrofolate ⇌ H+ + 5-10-Methylenetetrahydrofolate + NADPH | cytosol_0 | 1.7.99.5 | kb|g.27051.CDS.166 | -
5-methyltetrahydrofolate:NAD+ oxidoreductase | 5-Methyltetrahydrofolate + NAD ⇌ H+ + NADH + 5-10-Methylenetetrahydrofolate | cytosol_0 | 1.5.1.20 | kb|g.27051.CDS.166 | -
5,10-methylenetetrahydrofolate:NADP+ oxidoreductase | NADP + 5-10-Methylenetetrahydrofolate ⇌ 5-10-Methenyltetrahydrofolate + NADPH | cytosol_0 | 1.5.1.5 | kb|g.27051.CDS.2342 and kb|g.27051.CDS.2342 | -
5,10-Methenyltetrahydrofolate 5-hydrolase(decyclizing) | H2O + 5-10-Methenyltetrahydrofolate ⇌ 10-Formyltetrahydrofolate + H+ | cytosol_0 | 3.5.4.9 | kb|g.27051.CDS.2342 and kb|g.27051.CDS.2342 | -
5-Formyltetrahydrofolate cyclo-ligase (ADP-forming) | ATP + 5-Formyltetrahydrofolate → 5-10-Methenyltetrahydrofolate + Phosphate + ADP | cytosol_0 | 6.3.3.2 | kb|g.27051.CDS.1055 | -
5,6,7,8-Tetrahydrofolate:NADP+ oxidoreductase | NADP + Tetrahydrofolate ⇌ H+ + Dihydrofolate + NADPH | cytosol_0 | 1.5.1.3 | kb|g.27051.CDS.4110 or kb|g.27051.CDS.789 | -
Dihydrofolate:NADP+ oxidoreductase | NADP + Dihydrofolate ⇌ H+ + Folate + NADPH | cytosol_0 | 1.5.1.3 | kb|g.27051.CDS.4110 or kb|g.27051.CDS.789 | -

Genes: kb|g.27051.CDS.166, kb|g.27051.CDS.2342, kb|g.27051.CDS.4110, kb|g.27051.CDS.789, kb|g.27051.CDS.1055

Subsystem: One carbon pool by folate